RA9 (SystemsBioinformatics/pub-data): glyoxylate assimilation
Organism: Pseudomonas putida KT2440
4 reactions and 6 genes.

1. carbonate dehydratase;beta-carbonic anhydrase, EC 4.2.1.1
   hydrogencarbonate + H+ <=> CO2 + H2O  (system)
   Genes: PP_0100
   Evidence: PMID 2433278

2. malonic semialdehyde reductase;malonate semialdehyde reductase;3-hydroxypropionate:NADP+ oxidoreductase, EC 1.1.1.298
   3-oxopropanoate + NADPH + H+ => 3-hydroxypropanoate + NADP+  (system)
   Genes: PP_0302 or PP_0488

3. acetyl/propionyl-coa carboxylase alpha chain;acetyl-CoA carboxylase;acetyl CoA carboxytransferase;acetyl-CoA carboxyltransferase;Biotin carboxylase;acetyl-CoA carboxytransferase
   acetyl-CoA + a [BCCP dimer]-N6-carboxybiotinyl-L-lysine => malonyl-CoA + a [BCCP dimer]-N6-biotinyl-L-lysine  (system)
   Genes: PP_1607 or PP_1996

4. biotin carboxylase;Biotin carboxylase, EC 6.3.4.14
   ATP + hydrogencarbonate + a [BCCP dimer]-N6-biotinyl-L-lysine => ADP + H+ + phosphate + a [BCCP dimer]-N6-carboxybiotinyl-L-lysine  (system)
   Genes: PP_0558